One subsystem of C_acetobutylicum (DriesClose/Validation-PaRMMoSaHN), a genome-scale metabolic model of an organism or community that the file does not name: 3 reactions and 1 gene.

1. polyphosphate kinase, EC 2.7.4.1
   PPi + ATP ⇌ ADP + Triphosphate  (cytosol)
   Genes: BCPNCO_03350

2. Guanosine 3'-diphosphate 5'-triphosphate 5'-phosphohydrolase, EC 3.6.1.40
   H2O + Guanosine 5'-triphosphate,3'-diphosphate → Phosphate + H+ + Guanosine 3',5'-bis(diphosphate)  (cytosol)

3. polyphosphate kinase, EC 2.7.4.1
   Phosphate + ATP → PPi + ADP  (cytosol)
   Genes: BCPNCO_03350

Subsystem: polyphosphate metabolism